Exchange reactions in Saccharomyces cerevisiae
Subsystem of S. cerevisiae genome-scale model (bheavner/yeast_models), a genome-scale metabolic model of Saccharomyces cerevisiae. It holds 263 reactions.

1. Growth
   biomass [cytoplasm] -> biomass [extracellular]

Boundary reactions, external, leaves the system: 4,4-dimethylzymosterol; acetaldehyde; acetate; adenosine; adenine; 2-oxoglutarate; 5-aminolevulinate; L-alanine; methylglucoside; 8-amino-7-oxononanoate; D-arabinose; L-arginine; L-asparagine; L-aspartate; allantoin; allantoate; biomass; biotin; decanoic acid; lauric acid; myristic acid; tetradecanoyl-9-ene acid; palmitic acid; hexadecanoyl-9-ene acid; stearic acid; octadecanoyl-9-ene acid; C24 acid; C26 acid; carnitinium; choline; citrate; CO2; L-cysteine; cytidine; cytosine; 7,8-diaminononanoate; deoxyadenosine; deoxycytidine; deoxyguanosine; deoxyinosine; dipeptide; dTTP; thymidine; deoxyuridine; episterol; ergosta-5,7,22,24(28)-tetraen-3beta-ol; 5alpha-ergosta-7,22-dien-3beta-ol; ergosterol; ethanol; fecosterol; formate; D-fructose; beta-D-fucose; fumarate; D-glucosamine 6-phosphate; gamma-aminobutyrate; D-galactose; glycolaldehyde; glucosamine; alpha-D-glucose; L-glutamine; L-glucitol; L-glutamate; glycerol; glycine; guanine; glycerophosphatidylcholine; glycerophosphatidyl-D-myo-inositol; guanosine; H(+); L-histidine; hypoxanthine; L-isoleucine; inosine; potassium; (R)-lactate; lanosterol; L-leucine; L-lysine; malate; alpha-D-mannose; melibiose; L-methionine; myo-inositol; maltose; S-methyl-L-methionine; D-mannitol; methane; N-acetyl-D-glucosamine; sodium; NH3; nicotinamide mononucleotide; oxygen; oxidized glutathione; oligopeptide; L-ornithine; adenosine 3',5'-bisphosphate; peptide; L-phenylalanine; pimelic acid; phosphate; (R)-pantothenate; L-proline; putrescine; pyruvate; riboflavin; D-ribose; D-rhamnose; S-adenosyl-L-methionine; L-serine; sulfate; sorbose; spermidine; spermine; succinate; sucrose; thiamin; L-threonine; thymine; alpha,alpha-trehalose; L-tryptophan; L-tyrosine; uracil; urea; uridine; L-valine; pyridoxine; xanthine; xanthosine; D-xylose; zymosterol.

Boundary reactions, extracellular, leaves the system: 4,4-dimethylzymosterol; acetaldehyde; acetate; adenosine; adenine; 2-oxoglutarate; 5-aminolevulinate; L-alanine; methylglucoside; 8-amino-7-oxononanoate; D-arabinose; L-arginine; L-asparagine; L-aspartate; allantoin; allantoate; biomass; biotin; decanoic acid; lauric acid; myristic acid; tetradecanoyl-9-ene acid; palmitic acid; hexadecanoyl-9-ene acid; stearic acid; octadecanoyl-9-ene acid; C24 acid; C26 acid; carnitinium; choline; citrate; CO2; L-cysteine; cytidine; cytosine; 7,8-diaminononanoate; deoxyadenosine; deoxycytidine; deoxyguanosine; deoxyinosine; dipeptide; dTTP; thymidine; deoxyuridine; episterol; ergosta-5,7,22,24(28)-tetraen-3beta-ol; 5alpha-ergosta-7,22-dien-3beta-ol; ergosterol; ethanol; fecosterol; formate; D-fructose; beta-D-fucose; fumarate; D-glucosamine 6-phosphate; gamma-aminobutyrate; D-galactose; glycolaldehyde; glucosamine; alpha-D-glucose; L-glutamine; L-glucitol; L-glutamate; glycerol; glycine; guanine; glycerophosphatidylcholine; glycerophosphatidyl-D-myo-inositol; guanosine; H(+); L-histidine; hypoxanthine; L-isoleucine; inosine; potassium; (R)-lactate; lanosterol; L-leucine; L-lysine; malate; alpha-D-mannose; melibiose; L-methionine; myo-inositol; maltose; S-methyl-L-methionine; D-mannitol; methane; N-acetyl-D-glucosamine; sodium; NH3; nicotinamide mononucleotide; oxygen; oxidized glutathione; oligopeptide; L-ornithine; adenosine 3',5'-bisphosphate; peptide; L-phenylalanine; pimelic acid; phosphate; (R)-pantothenate; L-proline; putrescine; pyruvate; riboflavin; D-ribose; D-rhamnose; S-adenosyl-L-methionine; L-serine; sulfate; sorbose; spermidine; spermine; succinate; sucrose; thiamin; L-threonine; thymine; alpha,alpha-trehalose; L-tryptophan; L-tyrosine; uracil; urea; uridine; L-valine; pyridoxine; xanthine; xanthosine; D-xylose; zymosterol.